Pathway: D-Amino acid metabolism - Yersinia pseudotuberculosis IP 32953 (serotype I)
KEGG pathway yps00470
Organism: Yersinia pseudotuberculosis IP 32953 (serotype I) (Prokaryotes > Bacteria > Enterobacteria > Yersinia)
Derived from the reference map by orthology, which does not show that the pathway is active here.
Class: Metabolism > Metabolism of other amino acids

Staphylopine biosynthesis, L-histidine => staphylopine (module M00949, partly present):
1. L-Histidine <=> D-Histidine. Reaction R12313. No gene is listed for this step.
2. D-Histidine => (2S)-2-Amino-4-{[(1R)-1-carboxy-2-(1H-imidazol-4-yl)ethyl]amino}butanoate. S-Adenosyl-L-methionine + D-Histidine <=> (2S)-2-Amino-4-{[(1R)-1-carboxy-2-(1H-imidazol-4-yl)ethyl]amino}butanoate + 5'-Methylthioadenosine (R12341, EC 2.5.1.152). Catalysed by histidine 2-aminobutanoyltransferase: YPTB1372.
3. (2S)-2-Amino-4-{[(1R)-1-carboxy-2-(1H-imidazol-4-yl)ethyl]amino}butanoate => Staphylopine. Staphylopine + NADP+ + H2O <=> (2S)-2-Amino-4-{[(1R)-1-carboxy-2-(1H-imidazol-4-yl)ethyl]amino}butanoate + Pyruvate + NADPH + H+ (R12237, EC 1.5.1.52). Catalysed by staphylopine/pseudopaline/yersinopine dehydrogenase: YPTB1373.

Further reactions:
L-Arginine <=> D-Arginine (R00567, EC 5.1.1.10). Catalysed by amino-acid racemase: YPTB2625; amino-acid racemase: YPTB2392.
L-Alanine <=> D-Alanine (R00401, EC 5.1.1.1). Catalysed by alanine racemase: alr (YPTB0376).
D-Alanine => D-Alanyl-D-alanine. ATP + 2 D-Alanine <=> ADP + Orthophosphate + D-Alanyl-D-alanine (R01150, EC 6.3.2.4). Catalysed by D-alanine-D-alanine ligase: ddlB (YPTB0690).
L-Glutamine <=> D-Glutamine (R00579, EC 5.1.1.10). Catalysed by amino-acid racemase: YPTB2625; amino-acid racemase: YPTB2392.
D-Glutamine => D-Glutamate. D-Glutamine + H2O <=> D-Glutamate + Ammonia (R01579, EC 3.5.1.2). Catalysed by glutaminase: YPTB1937, YPTB3221.
D-Glutamate => UDP-N-acetylmuramoyl-L-alanyl-D-glutamate. ATP + UDP-N-acetylmuramoyl-L-alanine + D-Glutamate <=> ADP + Orthophosphate + UDP-N-acetylmuramoyl-L-alanyl-D-glutamate (R02783, EC 6.3.2.9). Catalysed by UDP-N-acetylmuramoylalanine--D-glutamate ligase: murD (YPTB0686).
N-Acetyl-D-glutamate <=> N-Acetyl-L-glutamate (R13097, EC 5.1.1.25). Catalysed by L-Ala-D/L-Glu epimerase / N-acetyl-D-glutamate racemase: YPTB2260.
L-Glutamate <=> D-Glutamate (R00260, EC 5.1.1.3). Catalysed by glutamate racemase: murI (YPTB0126).
L-Serine <=> D-Serine (R00589, EC 5.1.1.10). Catalysed by amino-acid racemase: YPTB2625; amino-acid racemase: YPTB2392.
L-Ornithine <=> D-Ornithine (R00672, EC 5.1.1.10). Catalysed by amino-acid racemase: YPTB2625; amino-acid racemase: YPTB2392.
D-Phenylalanine => Phenylpyruvate. D-Phenylalanine + H2O + Quinone <=> Phenylpyruvate + Ammonia + Hydroquinone (R01374, EC 1.4.5.1). Catalysed by D-amino-acid dehydrogenase: dadA (YPTB2074).
L-Cysteine <=> D-Cysteine (R00903, EC 5.1.1.10). Catalysed by amino-acid racemase: YPTB2625; amino-acid racemase: YPTB2392.
D-Cysteine => Pyruvate. D-Cysteine + H2O <=> Hydrogen sulfide + Ammonia + Pyruvate (R01874, EC 4.4.1.15). Catalysed by D-cysteine desulfhydrase: YedO (YPTB1717).
LL-2,6-Diaminoheptanedioate <=> meso-2,6-Diaminoheptanedioate (R02735, EC 5.1.1.7). Catalysed by diaminopimelate epimerase: dapF (YPTB0190).
meso-2,6-Diaminoheptanedioate => L-Lysine. meso-2,6-Diaminoheptanedioate <=> L-Lysine + CO2 (R00451, EC 4.1.1.20). Catalysed by diaminopimelate decarboxylase: lysA (YPTB1889), lysA (YPTB3045).
L-Lysine <=> D-Lysine (R00460, EC 5.1.1.10). Catalysed by amino-acid racemase: YPTB2625; amino-acid racemase: YPTB2392.
Pseudopaline + NADP+ + H2O <=> N-[(3S)-3-Amino-3-carboxypropyl]-L-histidine + 2-Oxoglutarate + NADPH + H+ (R13703). Catalysed by staphylopine/pseudopaline/yersinopine dehydrogenase: YPTB1373.
